One subsystem of bin6.mdl (vicru93/Community-scale-metabolic-modelling-in-AD), a genome-scale metabolic model of an organism or community that the file does not name: 4 reactions and 3 genes.
The model file names no subsystems; reactions are grouped by the subsystem or pathway that their identifiers have in BiGG, VMH, KEGG or MetaCyc, so a group may be only a fragment of its pathway.

1. Propanoyl-CoA:carbon-dioxide ligase (ADP-forming), EC 6.4.1.3
   ATP + Propionyl-CoA + H2CO3 → ADP + Phosphate + H+ + D-methylmalonyl-CoA  (cytosol)
   Genes: bin6.fa_assembly.RAST.CDS.2192

2. L-Isoleucine:2-oxoglutarate aminotransferase, EC 2.6.1.42
   2-Oxoglutarate + L-Isoleucine ⇌ L-Glutamate + 3MOP  (cytosol)
   Genes: bin6.fa_assembly.RAST.CDS.2273 and bin6.fa_assembly.RAST.CDS.2273_mRNA

3. L-Valine:2-oxoglutarate aminotransferase, EC 2.6.1.6, 2.6.1.42
   2-Oxoglutarate + L-Valine ⇌ L-Glutamate + 3-Methyl-2-oxobutanoate  (cytosol)
   Genes: bin6.fa_assembly.RAST.CDS.2273 and bin6.fa_assembly.RAST.CDS.2273_mRNA

4. L-Leucine:2-oxoglutarate aminotransferase, EC 2.6.1.67, 2.6.1.6, 2.6.1.42
   2-Oxoglutarate + L-Leucine ⇌ L-Glutamate + 4MOP  (cytosol)
   Genes: bin6.fa_assembly.RAST.CDS.2273 and bin6.fa_assembly.RAST.CDS.2273_mRNA

Subsystem: Valine, leucine and isoleucine degradation